One subsystem of Corynebacterium glutamicum ATCC 13032 (ModelSEED/ProjectNotebooks), a genome-scale metabolic model of Corynebacterium glutamicum ATCC 13032: 8 reactions and 8 genes.
The model file names no subsystems; reactions are grouped by the subsystem or pathway that their identifiers have in BiGG, VMH, KEGG or MetaCyc, so a group may be only a fragment of its pathway.

1. glycolaldehyde:NAD+ oxidoreductase, EC 1.2.1.21
   NAD + Glycolaldehyde + H2O <-> Glycolate + NADH + 2 H+  (cytosol)
   Genes: GAP

2. Glycolate:NAD+ oxidoreductase, EC 1.1.1.26, 1.1.1.29, 1.1.99.14
   Glycolate + NAD <-> NADH + Glyoxalate + H+  (cytosol)
   Genes: GAP

3. Isocitrate glyoxylate-lyase, EC 4.1.3.1
   Isocitrate <-> Glyoxalate + Succinate  (cytosol)
   Genes: peg_2309

4. 2-Phosphoglycolate phosphohydrolase, EC 3.1.3.18
   2-Phosphoglycolate + H2O -> Glycolate + Phosphate + H+  (cytosol)
   Genes: peg_2132

5. Hydroxypyruvate ketol-isomerase, EC 5.3.1.22
   Hydroxypyruvate <-> Tartronate semialdehyde  (cytosol)
   Genes: peg_2586

6. 10-Formyltetrahydrofolate amidohydrolase, EC 3.5.1.10
   10-Formyltetrahydrofolate + H2O -> Tetrahydrofolate + Formate + H+  (cytosol)
   Genes: peg_419

7. Formate:NAD+ oxidoreductase, EC 1.17.1.9, 1.2.1.2
   NAD + Formate -> NADH + CO2  (cytosol)
   Genes: peg_553 and peg_555

8. hydrogen-peroxide:hydrogen-peroxide oxidoreductase, EC 1.11.1.21, 1.11.1.6
   2 H2O2 -> O2 + 2 H2O  (cytosol)
   Genes: peg_290

Subsystem: Glyoxylate and dicarboxylate metabolism